SRR9222209.asm1 (Gibbons-Lab/2021_microbiome_course_data): Xenobiotic tolerance
Organism: an organism or community that the file does not name
11 reactions and 3 genes.
The model file names no subsystems; reactions are grouped by the subsystem or pathway that their identifiers have in BiGG, VMH, KEGG or MetaCyc, so a group may be only a fragment of its pathway.

1. TNT nitroreductase 4 Hydroxylamino 2 6 dinitrotoluene
   H+ + 2 NADPH + 2 4 6 Trinitrotoluene -> 4 Hydroxylamino 2 6 dinitrotoluene + H2O + 2 NADP+  (cytosol)
   Genes: k141_105_3 or k141_87_97

2. 2 4 6 dinitrotoluene meisenheimer dihydrideTNT derived hydroxylamines condensation
   4 Hydroxylamino 2 6 dinitrotoluene + 2 4 6 trinitrotoluene Meisenheimer dihydride complex -> N N bis 3 5 dinitrotolyl amine + H2O + Nitrite  (cytosol)
   Genes: none (spontaneous)

3. N N bis 3 5 dinitrotolyl  amine extrusion pump
   N N bis 3 5 dinitrotolyl amine [cytosol] + H+ [periplasm] -> N N bis 3 5 dinitrotolyl amine [extracellular space] + H+ [cytosol]
   Genes: k141_132_22

4. TNT nitroreductase 4 Hydroxylamino 2 6 dinitrotoluene
   H+ + 2 NADH + 2 4 6 Trinitrotoluene -> 4 Hydroxylamino 2 6 dinitrotoluene + H2O + 2 NAD+  (cytosol)
   Genes: k141_87_97

5. TNT nitroreductase 2 Hydroxylamino 4 6 dinitrotoluene
   H+ + 2 NADPH + 2 4 6 Trinitrotoluene -> 2 Hydroxylamino 4 6 dinitrotoluene + H2O + 2 NADP+  (cytosol)
   Genes: k141_105_3 or k141_87_97

6. 2 4 6 dinitrotoluene meisenheimer dihydrideTNT derived hydroxylamines condensation
   2 Hydroxylamino 4 6 dinitrotoluene + 2 4 6 trinitrotoluene Meisenheimer dihydride complex -> N 2 methyl 3 5 dinitrophenyl 4 methyl 3 5 dinitroaniline + H2O + Nitrite  (cytosol)
   Genes: none (spontaneous)

7. N  2 methyl 3 5 dinitrophenyl  4 methyl 3 5 dinitroaniline extrusion pump
   N 2 methyl 3 5 dinitrophenyl 4 methyl 3 5 dinitroaniline [cytosol] + H+ [periplasm] -> N 2 methyl 3 5 dinitrophenyl 4 methyl 3 5 dinitroaniline [extracellular space] + H+ [cytosol]
   Genes: k141_132_22

8. TNT nitroreductase 2 Hydroxylamino 4 6 dinitrotoluene
   H+ + 2 NADH + 2 4 6 Trinitrotoluene -> 2 Hydroxylamino 4 6 dinitrotoluene + H2O + 2 NAD+  (cytosol)
   Genes: k141_87_97

9. TNT nitroreductase Meisenheimer monohydride complex forming
   H+ + NADPH + 2 2 4 6 Trinitrotoluene -> NADP+ + 2 2 4 6 Trinitrotoluene Meisenheimer monohydride complex  (cytosol)
   Genes: k141_105_3

10. TNT nitroreductase Meisenheimer dihydride complex forming
   H+ + NADPH + 2 2 4 6 Trinitrotoluene Meisenheimer monohydride complex -> NADP+ + 2 2 4 6 trinitrotoluene Meisenheimer dihydride complex  (cytosol)
   Genes: k141_105_3

11. 2 4 6 trinitrotoluene extrusion pump
   H+ [periplasm] + 2 4 6 Trinitrotoluene [cytosol] -> H+ [cytosol] + 2 4 6 Trinitrotoluene [extracellular space]
   Genes: k141_132_22

Genes: k141_132_22, k141_105_3, k141_87_97